CoA synthesis in Helicobacter pylori Hp A 27
Subsystem of AGORA2 Helicobacter pylori Hp A 27, a genome-scale metabolic model of Helicobacter pylori Hp A 27, version 2.01. It holds 11 reactions and 10 genes.
Reactions are grouped by the subsystem they have in other AGORA2 strains.

reaction | equation | compartment | EC | gene rule | PMID
ACPS1: acyl-carrier protein synthase | apoprotein + CoA -> acyl carrier protein + H+ + adenosine 3,5-bismonophosphate(4-) | cytoplasm | 2.7.8.7 | DV47_RS06355 | -
MOHMT: 3-methyl-2-oxobutanoate hydroxymethyltransferase | 3-methyl-2-oxobutanoate + H2O + 5,10-Methylenetetrahydrofolate -> 2-Dehydropantoate + 5,6,7,8-Tetrahydrofolate | cytoplasm | 2.1.2.11 | 992057.3.388.peg | -
DPRr: 2 dehydropantoate 2 reductase | 2-Dehydropantoate + H+ + NADPH <-> NADP+ + (R)-Pantoate | cytoplasm | 1.1.1.169 | WP_001207764.1 or DV47_RS04205 | -
PANTS: pantothenate synthase | beta-alanine + ATP + (R)-Pantoate -> AMP + H+ + (R)-Pantothenate + Diphosphate | cytoplasm | 6.3.2.1 | 992057.3.1584.peg | -
PNTK: Pantothenate Kinase | ATP + (R)-Pantothenate -> D-4-Phosphopantothenate + ADP + H+ | cytoplasm | 2.7.1.33 | 992057.3.841_9.peg | -
PPNCL3: Phosphopantothenate-Cysteine Ligase | D-4-Phosphopantothenate + ATP + L-cysteine -> N-((R)-4-Phosphopantothenoyl)-L-cysteine + AMP + H+ + Diphosphate | cytoplasm | 6.3.2.-, 6.3.2.5 | DV47_RS06525 | -
PPCDC: Phosphopantothenoylcysteine Decarboxylase | N-((R)-4-Phosphopantothenoyl)-L-cysteine + H+ -> CO2 + Pantetheine 4-phosphate | cytoplasm | 4.1.1.36 | 992057.3.822.peg | -
PTPAT: Phosphopantetheine Adenylyltransferase (Ec 2.7.7.3) | ATP + H+ + Pantetheine 4-phosphate -> Dephospho-CoA + Diphosphate | cytoplasm | - | 992057.3.1433_15.peg | -
DPCOAK: Dephospho Coenzyme A Kinase | ATP + Dephospho-CoA -> ADP + CoA + H+ | cytoplasm | 2.7.1.24 | 992057.3.813_12.peg | -
r0578: ATP:Pantothenate 4-Phosphotransferase | ATP + pantetheine <-> ADP + H+ + Pantetheine 4-phosphate | cytoplasm | 2.7.1.33 | 992057.3.841_9.peg | -
r0671: (R)-4-Phosphopantothenate:L-Cysteine Ligase Ec:6.3.2.5 | D-4-Phosphopantothenate + CTP + L-cysteine -> N-((R)-4-Phosphopantothenoyl)-L-cysteine + CMP + H+ + Diphosphate | cytoplasm | 6.3.2.5 | 992057.3.822.peg | -

Genes: DV47_RS06355, 992057.3.813_12.peg, WP_001207764.1, DV47_RS04205, 992057.3.388.peg, 992057.3.1584.peg, 992057.3.841_9.peg, 992057.3.822.peg, DV47_RS06525, 992057.3.1433_15.peg